One subsystem of AGORA2 Escherichia coli KTE231, a genome-scale metabolic model of Escherichia coli KTE231, version 2.01: 1151 reactions (part 2 of 6).

180. L-alanyl-L-glutamine transport via ABC system, periplasmatic
   L-alanyl-L-glutamine [periplasm] + ATP [cytosol] + Water [cytosol] => ADP [cytosol] + L-alanyl-L-glutamine [cytosol] + proton [cytosol] + hydrogenphosphate [cytosol]

181. L-alanyl-L-glutamate diffusion extracellular to periplasm
   L-alanyl-L-glutamate [extracellular space] <=> L-alanyl-L-glutamate [periplasm]

182. L-alanyl-L-glutamate transport via ABC system, periplasmatic
   L-alanyl-L-glutamate [periplasm] + ATP [cytosol] + Water [cytosol] => ADP [cytosol] + L-alanyl-L-glutamate [cytosol] + proton [cytosol] + hydrogenphosphate [cytosol]

183. L-alanylglycine diffusion extracellular to periplasm
   L-alanylglycine [extracellular space] <=> L-alanylglycine [periplasm]

184. L-alanylglycine transport via ABC system, periplasmatic
   L-alanylglycine [periplasm] + ATP [cytosol] + Water [cytosol] => ADP [cytosol] + L-alanylglycine [cytosol] + proton [cytosol] + hydrogenphosphate [cytosol]

185. L-alanyl-L-histidine diffusion extracellular to periplasm
   L-alanyl-L-histidine [extracellular space] <=> L-alanyl-L-histidine [periplasm]

186. L-alanyl-L-histidine transport via ABC system, periplasmatic
   L-alanyl-L-histidine [periplasm] + ATP [cytosol] + Water [cytosol] => ADP [cytosol] + L-alanyl-L-histidine [cytosol] + proton [cytosol] + hydrogenphosphate [cytosol]

187. L-alanyl-L-leucine diffusion extracellular to periplasm
   L-alanyl-L-leucine [extracellular space] <=> L-alanyl-L-leucine [periplasm]

188. L-alanyl-L-leucine transport via ABC system, periplasmatic
   L-alanyl-L-leucine [periplasm] + ATP [cytosol] + Water [cytosol] => ADP [cytosol] + L-alanyl-L-leucine [cytosol] + proton [cytosol] + hydrogenphosphate [cytosol]

189. L-alanyl-L-threonine diffusion extracellular to periplasm
   L-alanyl-L-threonine [extracellular space] <=> L-alanyl-L-threonine [periplasm]

190. L-alanyl-L-threonine transport via ABC system, periplasmatic
   L-alanyl-L-threonine [periplasm] + ATP [cytosol] + Water [cytosol] => ADP [cytosol] + L-alanyl-L-threonine [cytosol] + proton [cytosol] + hydrogenphosphate [cytosol]

191. D-alanine diffusion extracellular to periplasm
   D-alanine [extracellular space] <=> D-alanine [periplasm]

192. D-Alanine Transport via Proton Symport, periplasmatic
   D-alanine [periplasm] + proton [periplasm] <=> D-alanine [cytosol] + proton [cytosol]

193. L-alanine diffusion extracellular to periplasm
   L-alanine [extracellular space] <=> L-alanine [periplasm]

194. Transport of Alanine via Pat4, periplasmatic
   L-alanine [periplasm] <=> L-alanine [cytosol]

195. L-alanine transport in via proton symport, periplasmatic
   L-alanine [periplasm] + proton [periplasm] => L-alanine [cytosol] + proton [cytosol]

196. Allantoin diffusion extracellular to periplasm
   Allantoin [extracellular space] <=> Allantoin [periplasm]

197. Allatoin transport in via proton symport, periplasmatic
   Allantoin [periplasm] + proton [periplasm] <=> Allantoin [cytosol] + proton [cytosol]

198. 4-Hydroxyalprazolam Glucuronide diffusion extracellular to periplasm
   4-Hydroxyalprazolam Glucuronide [extracellular space] <=> 4-Hydroxyalprazolam Glucuronide [periplasm]

199. Glucuronate transport in via proton symport 4-Hydroxyalprazolam Glucuronide, periplasmatic
   4-Hydroxyalprazolam Glucuronide [periplasm] + proton [periplasm] => 4-Hydroxyalprazolam Glucuronide [cytosol] + proton [cytosol]

200. beta-glucuronidase reaction product export 4-Hydroxyalprazolam, periplasmatic
   4-Hydroxyalprazolam [cytosol] => 4-Hydroxyalprazolam [periplasm]

201. 4-Hydroxyalprazolam diffusion extracellular to periplasm
   4-Hydroxyalprazolam [extracellular space] <=> 4-Hydroxyalprazolam [periplasm]

202. Alpha-Hydroxyalprazolam Glucuronide diffusion extracellular to periplasm
   Alpha-Hydroxyalprazolam Glucuronide [extracellular space] <=> Alpha-Hydroxyalprazolam Glucuronide [periplasm]

203. Glucuronate transport in via proton symport Alpha-Hydroxyalprazolam Glucuronide, periplasmatic
   Alpha-Hydroxyalprazolam Glucuronide [periplasm] + proton [periplasm] => Alpha-Hydroxyalprazolam Glucuronide [cytosol] + proton [cytosol]

204. beta-glucuronidase reaction product export Alpha-Hydroxyalprazolam, periplasmatic
   Alpha-Hydroxyalprazolam [cytosol] => Alpha-Hydroxyalprazolam [periplasm]

205. Alpha-Hydroxyalprazolam diffusion extracellular to periplasm
   Alpha-Hydroxyalprazolam [extracellular space] <=> Alpha-Hydroxyalprazolam [periplasm]

206. Desmethylalfentanil Glucuronide (AM14 Glucuronide) diffusion extracellular to periplasm
   Desmethylalfentanil Glucuronide (AM14 Glucuronide) [extracellular space] <=> Desmethylalfentanil Glucuronide (AM14 Glucuronide) [periplasm]

207. Glucuronate transport in via proton symport Desmethylalfentanil Glucuronide (AM14 Glucuronide), periplasmatic
   Desmethylalfentanil Glucuronide (AM14 Glucuronide) [periplasm] + proton [periplasm] => Desmethylalfentanil Glucuronide (AM14 Glucuronide) [cytosol] + proton [cytosol]

208. beta-glucuronidase reaction product export Desmethylalfentanil (AM14), periplasmatic
   Desmethylalfentanil (AM14) [cytosol] => Desmethylalfentanil (AM14) [periplasm]

209. Desmethylalfentanil (AM14) diffusion extracellular to periplasm
   Desmethylalfentanil (AM14) [extracellular space] <=> Desmethylalfentanil (AM14) [periplasm]

210. beta-glucuronidase reaction product export AM1c (cyclosporine), periplasmatic
   AM1c (cyclosporine) [cytosol] => AM1c (cyclosporine) [periplasm]

211. AM1c (cyclosporine) diffusion extracellular to periplasm
   AM1c (cyclosporine) [extracellular space] <=> AM1c (cyclosporine) [periplasm]

212. AM1c-glucuronide (cyclosporine) diffusion extracellular to periplasm
   AM1c-glucuronide (cyclosporine) [extracellular space] <=> AM1c-glucuronide (cyclosporine) [periplasm]

213. Glucuronate transport in via proton symport AM1c-glucuronide (cyclosporine), periplasmatic
   AM1c-glucuronide (cyclosporine) [periplasm] + proton [periplasm] => AM1c-glucuronide (cyclosporine) [cytosol] + proton [cytosol]

214. N-(4-Hydroxyphenyl)Propanamide Glucuronide (AM5 Glucuronide) diffusion extracellular to periplasm
   N-(4-Hydroxyphenyl)Propanamide Glucuronide (AM5 Glucuronide) [extracellular space] <=> N-(4-Hydroxyphenyl)Propanamide Glucuronide (AM5 Glucuronide) [periplasm]

215. Glucuronate transport in via proton symport N-(4-Hydroxyphenyl)Propanamide Glucuronide (AM5 Glucuronide), periplasmatic
   N-(4-Hydroxyphenyl)Propanamide Glucuronide (AM5 Glucuronide) [periplasm] + proton [periplasm] => N-(4-Hydroxyphenyl)Propanamide Glucuronide (AM5 Glucuronide) [cytosol] + proton [cytosol]

216. beta-glucuronidase reaction product export N-(4-Hydroxyphenyl)Propanamide (AM5), periplasmatic
   N-(4-Hydroxyphenyl)Propanamide (AM5) [cytosol] => N-(4-Hydroxyphenyl)Propanamide (AM5) [periplasm]

217. N-(4-Hydroxyphenyl)Propanamide (AM5) diffusion extracellular to periplasm
   N-(4-Hydroxyphenyl)Propanamide (AM5) [extracellular space] <=> N-(4-Hydroxyphenyl)Propanamide (AM5) [periplasm]

218. Desmethylnoralfentanil Glucuronide (AM6 Glucuronide) diffusion extracellular to periplasm
   Desmethylnoralfentanil Glucuronide (AM6 Glucuronide) [extracellular space] <=> Desmethylnoralfentanil Glucuronide (AM6 Glucuronide) [periplasm]

219. Glucuronate transport in via proton symport Desmethylnoralfentanil Glucuronide (AM6 Glucuronide), periplasmatic
   Desmethylnoralfentanil Glucuronide (AM6 Glucuronide) [periplasm] + proton [periplasm] => Desmethylnoralfentanil Glucuronide (AM6 Glucuronide) [cytosol] + proton [cytosol]

220. beta-glucuronidase reaction product export Desmethylnoralfentanil (AM6), periplasmatic
   Desmethylnoralfentanil (AM6) [cytosol] => Desmethylnoralfentanil (AM6) [periplasm]

221. Desmethylnoralfentanil (AM6) diffusion extracellular to periplasm
   Desmethylnoralfentanil (AM6) [extracellular space] <=> Desmethylnoralfentanil (AM6) [periplasm]

222. Carboxylamiodarone Glucuronide (M19) diffusion extracellular to periplasm
   Carboxylamiodarone Glucuronide (M19) [extracellular space] <=> Carboxylamiodarone Glucuronide (M19) [periplasm]

223. Glucuronate transport in via proton symport Carboxylamiodarone Glucuronide (M19), periplasmatic
   Carboxylamiodarone Glucuronide (M19) [periplasm] + proton [periplasm] => Carboxylamiodarone Glucuronide (M19) [cytosol] + proton [cytosol]

224. beta-glucuronidase reaction product export Carboxylamiodarone (M12), periplasmatic
   Carboxylamiodarone (M12) [cytosol] => Carboxylamiodarone (M12) [periplasm]

225. Carboxylamiodarone (M12) diffusion extracellular to periplasm
   Carboxylamiodarone (M12) [extracellular space] <=> Carboxylamiodarone (M12) [periplasm]

226. Amiodarone Glucuronide (M16) diffusion extracellular to periplasm
   Amiodarone Glucuronide (M16) [extracellular space] <=> Amiodarone Glucuronide (M16) [periplasm]

227. Glucuronate transport in via proton symport Amiodarone Glucuronide (M16), periplasmatic
   Amiodarone Glucuronide (M16) [periplasm] + proton [periplasm] => Amiodarone Glucuronide (M16) [cytosol] + proton [cytosol]

228. beta-glucuronidase reaction product export Amiodarone, periplasmatic
   Amiodarone [cytosol] => Amiodarone [periplasm]

229. Amiodarone diffusion extracellular to periplasm
   Amiodarone [extracellular space] <=> Amiodarone [periplasm]

230. Amantadine M6 Glucuronide diffusion extracellular to periplasm
   Amantadine M6 Glucuronide [extracellular space] <=> Amantadine M6 Glucuronide [periplasm]

231. Glucuronate transport in via proton symport Amantadine M6 Glucuronide, periplasmatic
   Amantadine M6 Glucuronide [periplasm] + proton [periplasm] => Amantadine M6 Glucuronide [cytosol] + proton [cytosol]

232. beta-glucuronidase reaction product export Oxidation Product Of M3 M6, periplasmatic
   Oxidation Product Of M3 M6 [cytosol] => Oxidation Product Of M3 M6 [periplasm]

233. Oxidation Product Of M3 M6 diffusion extracellular to periplasm
   Oxidation Product Of M3 M6 [extracellular space] <=> Oxidation Product Of M3 M6 [periplasm]

234. 4-Aminobenzoylglycine Glucuronide diffusion extracellular to periplasm
   4-Aminobenzoylglycine Glucuronide [extracellular space] <=> 4-Aminobenzoylglycine Glucuronide [periplasm]

235. Glucuronate transport in via proton symport 4-Aminobenzoylglycine Glucuronide, periplasmatic
   4-Aminobenzoylglycine Glucuronide [periplasm] + proton [periplasm] => 4-Aminobenzoylglycine Glucuronide [cytosol] + proton [cytosol]

236. beta-glucuronidase reaction product export 4-Aminobenzoylglycine, periplasmatic
   4-Aminobenzoylglycine [cytosol] => 4-Aminobenzoylglycine [periplasm]

237. 4-Aminobenzoylglycine diffusion extracellular to periplasm
   4-Aminobenzoylglycine [extracellular space] <=> 4-Aminobenzoylglycine [periplasm]

238. 7-Amino Nitrozepam diffusion extracellular to periplasm
   7-Amino Nitrozepam [extracellular space] <=> 7-Amino Nitrozepam [periplasm]

239. L-arabinose diffusion extracellular to periplasm
   L-arabinose [extracellular space] <=> L-arabinose [periplasm]

240. L-arabinose transport via ABC system, periplasmatic, EC 3.6.3.17
   L-arabinose [periplasm] + ATP [cytosol] + Water [cytosol] => ADP [cytosol] + L-arabinose [cytosol] + proton [cytosol] + hydrogenphosphate [cytosol]

241. L-arabinose transport via proton symport, periplasmatic
   L-arabinose [periplasm] + proton [periplasm] <=> L-arabinose [cytosol] + proton [cytosol]

242. Arbutin diffusion extracellular to periplasm
   Arbutin [extracellular space] <=> Arbutin [periplasm]

243. arbutin transport via PEP:Pyr PTS, periplasmatic
   Arbutin [periplasm] + Phosphoenolpyruvate [cytosol] => Arbutin 6-phosphate [cytosol] + Pyruvate [cytosol]

244. L-arginine diffusion extracellular to periplasm
   L-arginine [extracellular space] <=> L-arginine [periplasm]

245. Y+Lat2 Utilized Transport, periplasmatic
   L-arginine [periplasm] + Ornithine [cytosol] <=> L-arginine [cytosol] + Ornithine [periplasm]

246. ornithine transport via ABC system, periplasmatic, EC 3.6.3.21
   ATP [cytosol] + Water [cytosol] + Ornithine [periplasm] => ADP [cytosol] + proton [cytosol] + Ornithine [cytosol] + hydrogenphosphate [cytosol]

247. Ornithine diffusion extracellular to periplasm
   Ornithine [extracellular space] <=> Ornithine [periplasm]

248. L-asparagine diffusion extracellular to periplasm
   L-asparagine [extracellular space] <=> L-asparagine [periplasm]

249. L-asparagine reversible transport via proton symport, periplasmatic
   L-asparagine [periplasm] + proton [periplasm] <=> L-asparagine [cytosol] + proton [cytosol]

250. arsenite diffusion extracellular to periplasm
   arsenite [extracellular space] <=> arsenite [periplasm]

251. arsenite transport via diffusion, periplasmatic
   arsenite [periplasm] <=> arsenite [cytosol]

252. arsenate diffusion extracellular to periplasm
   arsenate [extracellular space] <=> arsenate [periplasm]

253. Arsenate transport via permease, periplasmatic
   arsenate [periplasm] <=> arsenate [cytosol]

254. L-aspartate diffusion extracellular to periplasm
   L-aspartate [extracellular space] <=> L-aspartate [periplasm]

255. L-aspartate transport via ABC system, periplasmatic, EC 3.6.3.21
   L-aspartate [periplasm] + ATP [cytosol] + Water [cytosol] => ADP [cytosol] + L-aspartate [cytosol] + proton [cytosol] + hydrogenphosphate [cytosol]

256. Aspartate transport via proton symport (2 H) irreversible, periplasmatic
   L-aspartate [periplasm] + 2 proton [periplasm] => L-aspartate [cytosol] + 2 proton [cytosol]

257. L-asparate transport via proton symport (3 H), periplasmatic
   L-aspartate [periplasm] + 3 proton [periplasm] => L-aspartate [cytosol] + 3 proton [cytosol]

258. beta-glucuronidase reaction product export atorvastatin-acid, periplasmatic
   atorvastatin-acid [cytosol] => atorvastatin-acid [periplasm]

259. atorvastatin-acid diffusion extracellular to periplasm
   atorvastatin-acid [extracellular space] <=> atorvastatin-acid [periplasm]

260. atorvastatin-acyl-glucuronide / G2 diffusion extracellular to periplasm
   atorvastatin-acyl-glucuronide / G2 [extracellular space] <=> atorvastatin-acyl-glucuronide / G2 [periplasm]

261. Glucuronate transport in via proton symport atorvastatin-acyl-glucuronide / G2, periplasmatic
   atorvastatin-acyl-glucuronide / G2 [periplasm] + proton [periplasm] => atorvastatin-acyl-glucuronide / G2 [cytosol] + proton [cytosol]

262. atorvastatin-ether-glucuronide -G1 diffusion extracellular to periplasm
   atorvastatin-ether-glucuronide -G1 [extracellular space] <=> atorvastatin-ether-glucuronide -G1 [periplasm]

263. Glucuronate transport in via proton symport atorvastatin-ether-glucuronide -G1, periplasmatic
   atorvastatin-ether-glucuronide -G1 [periplasm] + proton [periplasm] => atorvastatin-ether-glucuronide -G1 [cytosol] + proton [cytosol]

264. atorvastatin-lactone-ether-glucuronide / G3 diffusion extracellular to periplasm
   atorvastatin-lactone-ether-glucuronide / G3 [extracellular space] <=> atorvastatin-lactone-ether-glucuronide / G3 [periplasm]

265. Glucuronate transport in via proton symport atorvastatin-lactone-ether-glucuronide / G3, periplasmatic
   atorvastatin-lactone-ether-glucuronide / G3 [periplasm] + proton [periplasm] => atorvastatin-lactone-ether-glucuronide / G3 [cytosol] + proton [cytosol]

266. beta-glucuronidase reaction product export atorvastatin-lactone, periplasmatic
   atorvastatin-lactone [cytosol] => atorvastatin-lactone [periplasm]

267. atorvastatin-lactone diffusion extracellular to periplasm
   atorvastatin-lactone [extracellular space] <=> atorvastatin-lactone [periplasm]

268. Bis-(P-Hydroxy-Phenyl)-Pyridyl-2-Methane Glucuronide diffusion extracellular to periplasm
   Bis-(P-Hydroxy-Phenyl)-Pyridyl-2-Methane Glucuronide [extracellular space] <=> Bis-(P-Hydroxy-Phenyl)-Pyridyl-2-Methane Glucuronide [periplasm]

269. Glucuronate transport in via proton symport Bis-(P-Hydroxy-Phenyl)-Pyridyl-2-Methane Glucuronide, periplasmatic
   Bis-(P-Hydroxy-Phenyl)-Pyridyl-2-Methane Glucuronide [periplasm] + proton [periplasm] => Bis-(P-Hydroxy-Phenyl)-Pyridyl-2-Methane Glucuronide [cytosol] + proton [cytosol]

270. beta-glucuronidase reaction product export (Bis-(P-Hydroxyphenyl)-Pyridyl-2-Methane, periplasmatic
   (Bis-(P-Hydroxyphenyl)-Pyridyl-2-Methane [cytosol] => (Bis-(P-Hydroxyphenyl)-Pyridyl-2-Methane [periplasm]

271. (Bis-(P-Hydroxyphenyl)-Pyridyl-2-Methane diffusion extracellular to periplasm
   (Bis-(P-Hydroxyphenyl)-Pyridyl-2-Methane [extracellular space] <=> (Bis-(P-Hydroxyphenyl)-Pyridyl-2-Methane [periplasm]

272. beta-glucuronidase reaction product export BILR 355, periplasmatic
   BILR 355 [cytosol] => BILR 355 [periplasm]

273. BILR 355 diffusion extracellular to periplasm
   BILR 355 [extracellular space] <=> BILR 355 [periplasm]

274. BILR M10 diffusion extracellular to periplasm
   BILR M10 [extracellular space] <=> BILR M10 [periplasm]

275. Glucuronate transport in via proton symport BILR M10, periplasmatic
   BILR M10 [periplasm] + proton [periplasm] => BILR M10 [cytosol] + proton [cytosol]

276. BILR M12 diffusion extracellular to periplasm
   BILR M12 [extracellular space] <=> BILR M12 [periplasm]

277. Glucuronate transport in via proton symport BILR M12, periplasmatic
   BILR M12 [periplasm] + proton [periplasm] => BILR M12 [cytosol] + proton [cytosol]

278. beta-glucuronidase reaction product export BILR M14, periplasmatic
   BILR M14 [cytosol] => BILR M14 [periplasm]

279. BILR M14 diffusion extracellular to periplasm
   BILR M14 [extracellular space] <=> BILR M14 [periplasm]

280. BILR M15 diffusion extracellular to periplasm
   BILR M15 [extracellular space] <=> BILR M15 [periplasm]

281. Glucuronate transport in via proton symport BILR M15, periplasmatic
   BILR M15 [periplasm] + proton [periplasm] => BILR M15 [cytosol] + proton [cytosol]

282. BILR M16 diffusion extracellular to periplasm
   BILR M16 [extracellular space] <=> BILR M16 [periplasm]

283. Glucuronate transport in via proton symport BILR M16, periplasmatic
   BILR M16 [periplasm] + proton [periplasm] => BILR M16 [cytosol] + proton [cytosol]

284. beta-glucuronidase reaction product export BILR M7, periplasmatic
   BILR M7 [cytosol] => BILR M7 [periplasm]

285. BILR M7 diffusion extracellular to periplasm
   BILR M7 [extracellular space] <=> BILR M7 [periplasm]

286. Bosentan Glucuronide diffusion extracellular to periplasm
   Bosentan Glucuronide [extracellular space] <=> Bosentan Glucuronide [periplasm]

287. Glucuronate transport in via proton symport Bosentan Glucuronide, periplasmatic
   Bosentan Glucuronide [periplasm] + proton [periplasm] => Bosentan Glucuronide [cytosol] + proton [cytosol]

288. beta-glucuronidase reaction product export Bosentan, periplasmatic
   Bosentan [cytosol] => Bosentan [periplasm]

289. Bosentan diffusion extracellular to periplasm
   Bosentan [extracellular space] <=> Bosentan [periplasm]

290. Biotin diffusion extracellular to periplasm
   Biotin [extracellular space] <=> Biotin [periplasm]

291. Biotin uptake via permease (reversible), periplasmatic
   Biotin [periplasm] <=> Biotin [cytosol]

292. butanesulfonate diffusion extracellular to periplasm
   butanesulfonate [extracellular space] <=> butanesulfonate [periplasm]

293. butanesulfonate transport via ABC system, periplasmatic
   ATP [cytosol] + butanesulfonate [periplasm] + Water [cytosol] => ADP [cytosol] + butanesulfonate [cytosol] + proton [cytosol] + hydrogenphosphate [cytosol]

294. butyrate diffusion extracellular to periplasm
   Butyrate [extracellular space] <=> Butyrate [periplasm]

295. Butyrate Transport via Proton Symport, Reversible, periplasmatic
   Butyrate [periplasm] + proton [periplasm] <=> Butyrate [cytosol] + proton [cytosol]

296. Benzamide transport via proton symport, periplasm
   Benzamide [periplasm] + proton [periplasm] <=> Benzamide [cytosol] + proton [cytosol]

297. Benzoic Acid Glucuronide diffusion extracellular to periplasm
   Benzoic Acid Glucuronide [extracellular space] <=> Benzoic Acid Glucuronide [periplasm]

298. Glucuronate transport in via proton symport Benzoic Acid Glucuronide, periplasmatic
   Benzoic Acid Glucuronide [periplasm] + proton [periplasm] => Benzoic Acid Glucuronide [cytosol] + proton [cytosol]

299. beta-glucuronidase reaction product export Benzoate, periplasmatic
   benzoate [cytosol] => benzoate [periplasm]

300. benzoate diffusion extracellular to periplasm
   benzoate [extracellular space] <=> benzoate [periplasm]

301. chenodeoxycholate diffusion extracellular to periplasm
   chenodeoxycholate [extracellular space] <=> chenodeoxycholate [periplasm]

302. Bile acid transport, chenodeoxycholate, periplasmatic
   chenodeoxycholate [periplasm] + proton [periplasm] <=> chenodeoxycholate [cytosol] + proton [cytosol]

303. calcium(2+) diffusion extracellular to periplasm, EC 3.6.3.8
   calcium(2+) [extracellular space] <=> calcium(2+) [periplasm]

304. Calcium transport via proton antiport, irreversible, periplasmatic
   calcium(2+) [periplasm] + proton [cytosol] => calcium(2+) [cytosol] + proton [periplasm]

305. S-carboxy ibuprofen glucuronide diffusion extracellular to periplasm
   S-carboxy ibuprofen glucuronide [extracellular space] <=> S-carboxy ibuprofen glucuronide [periplasm]

306. Glucuronate transport in via proton symport (in),S-carboxy ibuprofen glucuronide, periplasmatic
   S-carboxy ibuprofen glucuronide [periplasm] + proton [periplasm] => S-carboxy ibuprofen glucuronide [cytosol] + proton [cytosol]

307. beta-glucuronidase reaction product export,S-carboxy ibuprofen, periplasmatic
   S-carboxy ibuprofen [cytosol] => S-carboxy ibuprofen [periplasm]

308. S-carboxy ibuprofen diffusion extracellular to periplasm
   S-carboxy ibuprofen [extracellular space] <=> S-carboxy ibuprofen [periplasm]

309. Cob(I)alamin diffusion extracellular to periplasm
   Cob(I)alamin [extracellular space] <=> Cob(I)alamin [periplasm]

310. Cob(1)alamin transport via ABC system, periplasmatic, EC 3.6.3.33
   ATP [cytosol] + Cob(I)alamin [periplasm] + Water [cytosol] => ADP [cytosol] + Cob(I)alamin [cytosol] + proton [cytosol] + hydrogenphosphate [cytosol]

311. Cobalamin secretion, periplasmatic
   Cob(I)alamin [cytosol] => Cob(I)alamin [periplasm]

312. Cob(II)alamin diffusion extracellular to periplasm
   Cob(II)alamin [extracellular space] <=> Cob(II)alamin [periplasm]

313. Cob(II)alamin transport via ABC system, periplasmatic
   ATP [cytosol] + Cob(II)alamin [periplasm] + Water [cytosol] => ADP [cytosol] + Cob(II)alamin [cytosol] + proton [cytosol] + hydrogenphosphate [cytosol]

314. Carbamazepine Glucuronide diffusion extracellular to periplasm
   Carbamazepine Glucuronide [extracellular space] <=> Carbamazepine Glucuronide [periplasm]

315. Glucuronate transport in via proton symport Carbamazepine Glucuronide, periplasmatic
   Carbamazepine Glucuronide [periplasm] + proton [periplasm] => Carbamazepine Glucuronide [cytosol] + proton [cytosol]

316. beta-glucuronidase reaction product export Carbamazepine, periplasmatic
   Carbamazepine [cytosol] => Carbamazepine [periplasm]

317. Carbamazepine diffusion extracellular to periplasm
   Carbamazepine [extracellular space] <=> Carbamazepine [periplasm]

318. cadmium transport out via ABC system, periplasmatic
   ATP [cytosol] + Cadmium [cytosol] + Water [cytosol] => ADP [cytosol] + Cadmium [periplasm] + proton [cytosol] + hydrogenphosphate [cytosol]

319. Cadmium diffusion extracellular to periplasm
   Cadmium [extracellular space] <=> Cadmium [periplasm]

320. CD6168 Glucuronide diffusion extracellular to periplasm
   CD6168 Glucuronide [extracellular space] <=> CD6168 Glucuronide [periplasm]

321. Glucuronate transport in via proton symport CD6168 Glucuronide, periplasmatic
   CD6168 Glucuronide [periplasm] + proton [periplasm] => CD6168 Glucuronide [cytosol] + proton [cytosol]

322. beta-glucuronidase reaction product export CD6168, periplasmatic
   CD6168 [cytosol] => CD6168 [periplasm]

323. CD6168 diffusion extracellular to periplasm
   CD6168 [extracellular space] <=> CD6168 [periplasm]

324. L-cysteinylglycine diffusion extracellular to periplasm
   L-cysteinylglycine [extracellular space] <=> L-cysteinylglycine [periplasm]

325. L-cysteinylglycine transport via ABC system, periplasmatic
   ATP [cytosol] + L-cysteinylglycine [periplasm] + Water [cytosol] => ADP [cytosol] + L-cysteinylglycine [cytosol] + proton [cytosol] + hydrogenphosphate [cytosol]

326. Chloramphenicol 3-Glucuronide diffusion extracellular to periplasm
   Chloramphenicol 3-Glucuronide [extracellular space] <=> Chloramphenicol 3-Glucuronide [periplasm]

327. Glucuronate transport in via proton symport Chloramphenicol 3-Glucuronide, periplasmatic
   Chloramphenicol 3-Glucuronide [periplasm] + proton [periplasm] => Chloramphenicol 3-Glucuronide [cytosol] + proton [cytosol]

328. beta-glucuronidase reaction product export Chloramphenicol, periplasmatic
   Chloramphenicol [cytosol] => Chloramphenicol [periplasm]

329. Chloramphenicol diffusion extracellular to periplasm
   Chloramphenicol [extracellular space] <=> Chloramphenicol [periplasm]

330. Cholate diffusion extracellular to periplasm
   Cholate [extracellular space] <=> Cholate [periplasm]

331. Bile acid transport, cholate, periplasmatic
   Cholate [periplasm] + proton [periplasm] <=> Cholate [cytosol] + proton [cytosol]

332. Choline diffusion extracellular to periplasm
   Choline [extracellular space] <=> Choline [periplasm]

333. choline transport via proton symport, reversible, periplasmatic
   Choline [periplasm] + proton [periplasm] <=> Choline [cytosol] + proton [cytosol]

334. Citrate diffusion extracellular to periplasm
   Citrate [extracellular space] <=> Citrate [periplasm]

335. Citrate transport via succinate antiport, periplasmatic
   Citrate [periplasm] + Succinate [cytosol] <=> Citrate [cytosol] + Succinate [periplasm]

336. succinate transport via proton symport (2 H), periplasmatic
   2 proton [periplasm] + Succinate [periplasm] => 2 proton [cytosol] + Succinate [cytosol]

337. Succinate transport via diffusion, periplasmatic
   Succinate [cytosol] <=> Succinate [periplasm]

338. Succintate transport via proton symport (3 H), periplasmatic
   3 proton [periplasm] + Succinate [periplasm] => 3 proton [cytosol] + Succinate [cytosol]

339. Succinate diffusion extracellular to periplasm
   Succinate [extracellular space] <=> Succinate [periplasm]

340. iron (III) dicitrate transport via ABC system, periplasmatic
   ATP [cytosol] + 2 Citrate [periplasm] + Fe3+ [periplasm] + Water [cytosol] => ADP [cytosol] + 2 Citrate [cytosol] + Fe3+ [cytosol] + proton [cytosol] + hydrogenphosphate [cytosol]

341. Carboxycelecoxib Glucuronide diffusion extracellular to periplasm
   Carboxycelecoxib Glucuronide [extracellular space] <=> Carboxycelecoxib Glucuronide [periplasm]

342. Glucuronate transport in via proton symport Carboxycelecoxib Glucuronide, periplasmatic
   Carboxycelecoxib Glucuronide [periplasm] + proton [periplasm] => Carboxycelecoxib Glucuronide [cytosol] + proton [cytosol]

343. beta-glucuronidase reaction product export Carboxycelecoxib, periplasmatic
   Carboxycelecoxib [cytosol] => Carboxycelecoxib [periplasm]

344. Carboxycelecoxib diffusion extracellular to periplasm
   Carboxycelecoxib [extracellular space] <=> Carboxycelecoxib [periplasm]

345. Celecoxib Glucuronide diffusion extracellular to periplasm
   Celecoxib Glucuronide [extracellular space] <=> Celecoxib Glucuronide [periplasm]

346. Glucuronate transport in via proton symport Celecoxib Glucuronide, periplasmatic
   Celecoxib Glucuronide [periplasm] + proton [periplasm] => Celecoxib Glucuronide [cytosol] + proton [cytosol]

347. beta-glucuronidase reaction product export Celecoxib, periplasmatic
   Celecoxib [cytosol] => Celecoxib [periplasm]

348. Celecoxib diffusion extracellular to periplasm
   Celecoxib [extracellular space] <=> Celecoxib [periplasm]

349. beta-glucuronidase reaction product export Clopidogrel Carboxylic Acid, periplasmatic
   Clopidogrel Carboxylic Acid [cytosol] => Clopidogrel Carboxylic Acid [periplasm]

350. Clopidogrel Carboxylic Acid diffusion extracellular to periplasm
   Clopidogrel Carboxylic Acid [extracellular space] <=> Clopidogrel Carboxylic Acid [periplasm]

351. Clopidogrel Acyl-Beta-D-Glucuronide diffusion extracellular to periplasm
   Clopidogrel Acyl-Beta-D-Glucuronide [extracellular space] <=> Clopidogrel Acyl-Beta-D-Glucuronide [periplasm]

352. Glucuronate transport in via proton symport Clopidogrel Acyl-Beta-D-Glucuronide, periplasmatic
   Clopidogrel Acyl-Beta-D-Glucuronide [periplasm] + proton [periplasm] => Clopidogrel Acyl-Beta-D-Glucuronide [cytosol] + proton [cytosol]

353. Chloride diffusion extracellular to periplasm
   Chloride [extracellular space] <=> Chloride [periplasm]

354. Major Facilitator(MFS) TCDB:2.A.1.14.6, periplasmatic
   Chloride [periplasm] <=> Chloride [cytosol]

355. carbon dioxide diffusion extracellular to periplasm
   Carbon dioxide [extracellular space] <=> Carbon dioxide [periplasm]

356. CO2 Transporter via Diffusion, periplasmatic
   Carbon dioxide [periplasm] <=> Carbon dioxide [cytosol]

357. Co2+ diffusion extracellular to periplasm
   Co2+ [extracellular space] <=> Co2+ [periplasm]

358. cobalt transport in/out via permease (no H+), periplasmatic
   Co2+ [cytosol] <=> Co2+ [periplasm]

359. L-Carnitine diffusion extracellular to periplasm
   L-Carnitine [extracellular space] <=> L-Carnitine [periplasm]

360. Carnitine/butyrobetaine antiporter, periplasmatic
   L-Carnitine [periplasm] + gamma-butyrobetaine [cytosol] <=> L-Carnitine [cytosol] + gamma-butyrobetaine [periplasm]

361. gamma-butyrobetaine diffusion extracellular to periplasm
   gamma-butyrobetaine [extracellular space] <=> gamma-butyrobetaine [periplasm]

362. beta-glucuronidase reaction product export cerivastatin-M1, periplasmatic
   cerivastatin-M1 [cytosol] => cerivastatin-M1 [periplasm]

363. cerivastatin-M1 diffusion extracellular to periplasm
   cerivastatin-M1 [extracellular space] <=> cerivastatin-M1 [periplasm]

364. beta-glucuronidase reaction product export cerivastatin-M23, periplasmatic
   cerivastatin-M23 [cytosol] => cerivastatin-M23 [periplasm]

365. cerivastatin-M23 diffusion extracellular to periplasm
   cerivastatin-M23 [extracellular space] <=> cerivastatin-M23 [periplasm]

366. cytosine diffusion extracellular to periplasm
   cytosine [extracellular space] <=> cytosine [periplasm]

367. cytosine transport in via proton symport, periplasmatic
   cytosine [periplasm] + proton [periplasm] => cytosine [cytosol] + proton [cytosol]

368. crotonobetaine diffusion extracellular to periplasm
   crotonobetaine [extracellular space] <=> crotonobetaine [periplasm]

369. Crotonobetaine transport, periplasmatic
   crotonobetaine [cytosol] => crotonobetaine [periplasm]

370. Cu2+ diffusion extracellular to periplasm
   Cu2+ [extracellular space] <=> Cu2+ [periplasm]

371. Copper transport via ABC system, periplasmatic
   ATP [cytosol] + Cu2+ [periplasm] + Water [cytosol] => ADP [cytosol] + Cu2+ [cytosol] + proton [cytosol] + hydrogenphosphate [cytosol]

372. Copper export via ATPase, periplasmatic
   ATP [cytosol] + Cu2+ [cytosol] + Water [cytosol] => ADP [cytosol] + Cu2+ [periplasm] + proton [cytosol] + hydrogenphosphate [cytosol]

373. cerivastatin-M1-glucuronide diffusion extracellular to periplasm
   cerivastatin-M1-glucuronide [extracellular space] <=> cerivastatin-M1-glucuronide [periplasm]

374. Glucuronate transport in via proton symport cerivastatin-M1-glucuronide, periplasmatic
   cerivastatin-M1-glucuronide [periplasm] + proton [periplasm] => cerivastatin-M1-glucuronide [cytosol] + proton [cytosol]

375. cerivastatin-M23-glucuronide diffusion extracellular to periplasm
   cerivastatin-M23-glucuronide [extracellular space] <=> cerivastatin-M23-glucuronide [periplasm]

376. Glucuronate transport in via proton symport cerivastatin-M23-glucuronide, periplasmatic
   cerivastatin-M23-glucuronide [periplasm] + proton [periplasm] => cerivastatin-M23-glucuronide [cytosol] + proton [cytosol]

Subsystem: Transport, periplasmatic